D-galactose degradation IV in an organism or community that the file does not name
Subsystem of filtered-Reactions.tbl (DriesClose/Validation-PaRMMoSaHN), a genome-scale metabolic model of an organism or community that the file does not name. It holds 26 reactions and 5 genes.

1. Glycerol:NAD+ oxidoreductase, EC 1.1.1.1
   NAD + Glycerol <-> H+ + NADH + D-Glyceraldehyde  (cytosol)
   Genes: OCPOBL_02805 or OCPOBL_03470 or OCPOBL_06535 or OCPOBL_08295 or OCPOBL_15640

2. Glycerol:NADP+ oxidoreductase, EC 1.1.1.21, 1.1.1.139
   NADP + Glycerol <-> H+ + NADPH + D-Glyceraldehyde  (cytosol)
   Genes: OCPOBL_02805 or OCPOBL_03470

3. Xylitol:NADP+ oxidoreductase, EC 1.1.1.21, 1.1.1.139
   NADP + Xylitol <-> H+ + NADPH + Xylose  (cytosol)
   Genes: OCPOBL_02805 or OCPOBL_03470

4. L-Arabitol:NAD+ 1-oxidoreductase, EC 1.1.1.21, 1.1.1.139
   NAD + L-Lyxitol <-> H+ + NADH + L-Arabinose  (cytosol)
   Genes: OCPOBL_02805 or OCPOBL_03470

5. L-Arabitol:NADP+ 1-oxidoreductase, EC 1.1.1.21, 1.1.1.139
   NADP + L-Lyxitol <-> H+ + NADPH + L-Arabinose  (cytosol)
   Genes: OCPOBL_02805 or OCPOBL_03470

6. D-Glucitol:NADP+ 1-oxidoreductase, EC 1.1.1.21, 1.1.1.139
   NADP + Sorbitol <-> H+ + D-Glucose + NADPH  (cytosol)
   Genes: OCPOBL_02805 or OCPOBL_03470

7. Propane-1,2-diol:NAD+ 1-oxidoreductase, EC 1.1.1.21, 1.1.1.139
   NADP + 1,2-Propanediol <-> H+ + NADPH + Lactaldehyde  (cytosol)
   Genes: OCPOBL_02805 or OCPOBL_03470

8. Lactaldehyde:NAD+ 1-oxidoreductase, EC 1.1.1.21, 1.1.1.139
   NAD + Lactaldehyde <-> H+ + NADH + 2-Oxopropanal  (cytosol)
   Genes: OCPOBL_02805 or OCPOBL_03470

9. (R)-Lactaldehyde:NAD+ oxidoreductase, EC 1.1.1.21, 1.1.1.139
   NAD + D-Lactaldehyde <-> H+ + NADH + 2-Oxopropanal  (cytosol)
   Genes: OCPOBL_02805

10. Lactaldehyde:NAD+ 1-oxidoreductase, EC 1.1.1.21, 1.1.1.139
   NAD + L-Lactaldehyde <-> H+ + NADH + 2-Oxopropanal  (cytosol)
   Genes: OCPOBL_02805 or OCPOBL_03470

11. Alditol:NAD+ 1-oxidoreductase, EC 1.1.1.21, 1.1.1.139
   NAD + Alditol <-> H+ + NADH + Aldose  (cytosol)
   Genes: OCPOBL_02805 or OCPOBL_03470

12. Alditol:NADP+ 1-oxidoreductase, EC 1.1.1.21, 1.1.1.139
   NADP + Alditol <-> H+ + NADPH + Aldose  (cytosol)
   Genes: OCPOBL_02805 or OCPOBL_03470

13. galactitol:NAD+ 1-oxidoreductase, EC 1.1.1.21, 1.1.1.139
   H+ + NADH + Galactose <-> NAD + Dulcose  (cytosol)
   Genes: OCPOBL_02805 or OCPOBL_03470

14. galactitol:NADP+ 1-oxidoreductase, EC 1.1.1.21, 1.1.1.139
   H+ + NADPH + Galactose <-> NADP + Dulcose  (cytosol)
   Genes: OCPOBL_02805 or OCPOBL_03470

15. galactitol:NAD+ 1-oxidoreductase, EC 1.1.1.21, 1.1.1.139
   H+ + NADH + beta D-Galactose <-> NAD + Dulcose  (cytosol)
   Genes: OCPOBL_02805 or OCPOBL_03470

16. galactitol:NAD+ 1-oxidoreductase, EC 1.1.1.21, 1.1.1.139
   H+ + NADH + alpha-D-Galactose <-> NAD + Dulcose  (cytosol)
   Genes: OCPOBL_02805 or OCPOBL_03470

17. galactitol:NADP+ 1-oxidoreductase, EC 1.1.1.21, 1.1.1.139
   H+ + NADPH + beta D-Galactose <-> NADP + Dulcose  (cytosol)
   Genes: OCPOBL_02805 or OCPOBL_03470

18. galactitol:NADP+ 1-oxidoreductase, EC 1.1.1.21, 1.1.1.139
   H+ + NADPH + alpha-D-Galactose <-> NADP + Dulcose  (cytosol)
   Genes: OCPOBL_02805 or OCPOBL_03470

19. xylitol:NADP+ oxidoreductase, EC 1.1.1.21, 1.1.1.139
   NADP + Xylitol <-> H+ + NADPH + alpha-D-Xylose  (cytosol)
   Genes: OCPOBL_02805 or OCPOBL_03470

20. xylitol:NADP+ oxidoreductase, EC 1.1.1.21, 1.1.1.139
   NADP + Xylitol <-> H+ + NADPH + beta-D-Xylose  (cytosol)
   Genes: OCPOBL_02805 or OCPOBL_03470

21. L-Arabitol:NAD+ 1-oxidoreductase, EC 1.1.1.21, 1.1.1.139
   NAD + L-Lyxitol <-> H+ + NADH + beta-L-Arabinose  (cytosol)
   Genes: OCPOBL_02805 or OCPOBL_03470

22. L-Arabitol:NADP+ 1-oxidoreductase, EC 1.1.1.21, 1.1.1.139
   NADP + L-Lyxitol <-> H+ + NADPH + beta-L-Arabinose  (cytosol)
   Genes: OCPOBL_02805 or OCPOBL_03470

23. L-Arabitol:NAD+ 1-oxidoreductase, EC 1.1.1.21, 1.1.1.139
   NAD + L-Lyxitol <-> H+ + NADH + alpha-L-Arabinose  (cytosol)
   Genes: OCPOBL_02805 or OCPOBL_03470

24. L-Arabitol:NADP+ 1-oxidoreductase, EC 1.1.1.21, 1.1.1.139
   NADP + L-Lyxitol <-> H+ + NADPH + alpha-L-Arabinose  (cytosol)
   Genes: OCPOBL_02805 or OCPOBL_03470

25. Propane-1,2-diol:NAD+ 1-oxidoreductase, EC 1.1.1.21, 1.1.1.139
   NADP + (2S)-propane-1,2-diol <-> H+ + NADPH + L-Lactaldehyde  (cytosol)
   Genes: OCPOBL_02805 or OCPOBL_03470

26. Propane-1,2-diol:NAD+ 1-oxidoreductase, EC 1.1.1.21, 1.1.1.139
   NADP + (R)-1,2-Propanediol <-> H+ + NADPH + D-Lactaldehyde  (cytosol)
   Genes: OCPOBL_02805 or OCPOBL_03470

Genes: OCPOBL_02805, OCPOBL_03470, OCPOBL_06535, OCPOBL_08295, OCPOBL_15640